One subsystem of AGORA2 Pseudomonas putida BIRD 1, a genome-scale metabolic model of Pseudomonas putida BIRD 1, version 2.01: 8 reactions and 4 genes.
Reactions are grouped by the subsystem they have in other AGORA2 strains.

1. carbamate hydro-lyase, EC 4.2.1.104
   Cyanate + H2O -> Carbamate  (cytoplasm)
   Genes: PPUBIRD1_RS16345
   MetaNetX MNXR17227

2. carbamate hydro-lyase, EC 4.2.1.104
   Carbamate + 2 H+ <-> CO2 + Ammonium  (cytoplasm)
   Genes: PPUBIRD1_RS16345
   MetaNetX MNXR81877

3. Cyanate C-N-lyase
   Cyanate + H+ + Bicarbonate <-> Carbamate + CO2  (cytoplasm)
   Genes: PPUBIRD1_RS16345

4. nitric oxide dioxygenase, EC 1.14.12.17
   NADH + 2 Nitric oxide + 2 O2 -> H+ + NAD+ + 2 Nitrate  (cytoplasm)
   Genes: 931281.3.861_87.peg
   MetaNetX MNXR3849

5. nitrate reductase NADH, EC 1.7.1.1
   H+ + NADH + Nitrate -> H2O + NAD+ + Nitrite  (cytoplasm)
   Genes: 931281.3.3949_37.peg

6. nitrate reductase NADPH, EC 1.7.1.3
   H+ + NADPH + Nitrate -> H2O + NADP+ + Nitrite  (cytoplasm)
   Genes: 931281.3.3949_37.peg
   MetaNetX MNXR6576

7. nitric oxide dioxygenase, EC 1.14.12.17
   NADPH + 2 Nitric oxide + 2 O2 -> H+ + NADP+ + 2 Nitrate  (cytoplasm)
   Genes: 931281.3.861_87.peg
   MetaNetX MNXR3850

8. Ureidoglycolate hydrolase, EC 3.5.3.19
   H2O + 2 H+ + (-)-Ureidoglycolate -> CO2 + glyoxylate + 2 Ammonium  (cytoplasm)
   Genes: PPUBIRD1_RS07890
   MetaNetX MNXR84388

Genes: PPUBIRD1_RS16345, 931281.3.861_87.peg, 931281.3.3949_37.peg, PPUBIRD1_RS07890

Subsystem: Nitrogen metabolism